Universal-model-MNXref-balanced (pwendering/COMMIT): Reactions with no subsystem (part 25 of 79)
Organism: an organism or community that the file does not name
21233 reactions.

- H2O + (24E)-3alpha,7alpha,12alpha-trihydroxy-5beta-cholest-24-en-26-oyl-CoA <-> 3alpha,7alpha,12alpha,24-tetrahydroxy-5beta-cholestan-26-oyl-CoA in the cytosol. MNXR109137_c, no gene assigned.
- (24R,25R)-3alpha,7alpha,12alpha,24-tetrahydroxy-5beta-cholestan-26-oyl-CoA <-> 3alpha,7alpha,12alpha,24-tetrahydroxy-5beta-cholestan-26-oyl-CoA in the cytosol. MNXR124758_c, no gene assigned.
- D-ribitol + NAD(+) <-> H(+) + NADH + D-ribose in the cytosol. MNXR105388_c, no gene assigned.
- alpha-D-ribose 5-phosphate + H2O <-> D-ribose + phosphate in the cytosol. MNXR103410_c, no gene assigned.
- H(+) + alpha-D-ribose 5-phosphate + ADP <-> D-ribose + ATP in the cytosol. MNXR103431_c, no gene assigned.
- homocysteine zwitterion + D-ribose <-> S-(5-deoxy-D-ribos-5-yl)-L-homocysteine + H2O in the cytosol. MNXR104027_c, no gene assigned.
- homocysteine zwitterion + (S)-4,5-dihydroxypentane-2,3-dione <-> S-(5-deoxy-D-ribos-5-yl)-L-homocysteine in the cytosol. MNXR104026_c, no gene assigned.
- 2 H(+) + D-ribonate + NADPH <-> H2O + D-ribose + NADP(+) in the cytosol. MNXR106817_c, no gene assigned.
- beta-nicotinamide D-riboside + H2O <-> H(+) + nicotinamide + D-ribose in the cytosol. MNXR106899_c, no gene assigned.
- diphosphate + beta-nicotinamide D-ribonucleotide <-> H(+) + nicotinamide + 5-phospho-alpha-D-ribose 1-diphosphate in the cytosol. MNXR101911_c, no gene assigned.
- H(+) + alpha-D-ribose 5-phosphate + nicotinamide <-> H2O + beta-nicotinamide D-ribonucleotide in the cytosol. MNXR101971_c, no gene assigned.
- NH4(+) + nicotinate beta-D-ribonucleotide <-> H2O + beta-nicotinamide D-ribonucleotide in the cytosol. MNXR101969_c, no gene assigned.
- beta-nicotinamide D-riboside + phosphate <-> H2O + beta-nicotinamide D-ribonucleotide in the cytosol. MNXR101970_c, no gene assigned.
- beta-nicotinamide D-riboside + ATP <-> H(+) + beta-nicotinamide D-ribonucleotide + ADP in the cytosol. MNXR104069_c, no gene assigned.
- a [DNA ligase]-L-lysine + NAD(+) <-> 2 H(+) + a [DNA ligase]-N6-(5'-adenylyl)-L-lysine + beta-nicotinamide D-ribonucleotide in the cytosol. MNXR121264_c, no gene assigned.
- a [DNA ligase]-L-lysine + ATP <-> H(+) + diphosphate + a [DNA ligase]-N6-(5'-adenylyl)-L-lysine in the cytosol. MNXR121261_c, no gene assigned.
- a [DNA ligase]-L-lysine + ADP <-> H(+) + a [DNA ligase]-N6-(5'-adenylyl)-L-lysine + phosphate in the cytosol. MNXR121268_c, no gene assigned.
- an [RNA ligase]-L-lysine + ATP <-> H(+) + diphosphate + a [DNA ligase]-N6-(5'-adenylyl)-L-lysine in the cytosol. MNXR121269_c, no gene assigned.
- a [DNA ligase]-L-lysine + a [DNA]-3'-(5'-diphosphoadenosine) <-> 2 H(+) + a [DNA ligase]-N6-(5'-adenylyl)-L-lysine + a [DNA]-nucleotide-3'-phosphate in the cytosol. MNXR121281_c, no gene assigned.
- a [DNA]-3'-(5'-diphosphoguanosine) + an [RNA ligase]-L-histidine <-> 2 H(+) + a [DNA]-nucleotide-3'-phosphate + a 5'-guanosyl [RNA ligase]-Ntau-phosphono-L-histidine in the cytosol. MNXR121250_c, no gene assigned.
- diphosphate + a [DNA]-3'-(5'-diphosphoadenosine) <-> H(+) + a [DNA]-nucleotide-3'-phosphate + ATP in the cytosol. MNXR121282_c, no gene assigned.
- an [RNA ligase]-L-histidine + GTP <-> H(+) + diphosphate + a 5'-guanosyl [RNA ligase]-Ntau-phosphono-L-histidine in the cytosol. MNXR121279_c, no gene assigned.
- nicotinamide + D-ribose + ATP <-> H2O + beta-nicotinamide D-ribonucleotide + ADP in the cytosol. MNXR136633_c, no gene assigned.
- H(+) + nicotinamide + D-ribose 5-phosphate <-> H2O + beta-nicotinamide D-ribonucleotide in the cytosol. MNXR141268_c, no gene assigned.
- beta-nicotinamide D-riboside + phosphate <-> H(+) + nicotinamide + alpha-D-ribose 1-phosphate in the cytosol. MNXR103048_c, no gene assigned.
- H(+) + nicotinamide + ADP-D-ribosyl-[dinitrogen reductase] <-> NAD(+) + [Dinitrogen reductase] in the cytosol. MNXR108177_c, no gene assigned.
- 2 CoA + NAD(+) <-> H(+) + NADH + CoA-disulfide in the cytosol. MNXR106383_c, no gene assigned.
- 2 CoA + NADP(+) <-> H(+) + CoA-disulfide + NADPH in the cytosol. MNXR110870_c, no gene assigned.
- NADH + 2 Fe(3+) <-> H(+) + 2 Fe(2+) + NAD(+) in the cytosol. MNXR106384_c, no gene assigned.
- 2 Salmochelin-S4-Fe-III + FADH2 <-> 3 H(+) + 2 Fe(2+) + 2 Salmochelin-S4 + FAD in the cytosol. MNXR104253_c, no gene assigned.
- Fe(2+) + sirohydrochlorin <-> 2 H(+) + siroheme in the cytosol. MNXR104375_c, no gene assigned.
- 2 CO2 + 12,18-didecarboxysiroheme <-> 2 H(+) + siroheme in the cytosol. MNXR119635_c, no gene assigned.
- 2 Fe(3+) + NADPH <-> H(+) + 2 Fe(2+) + NADP(+) in the cytosol. MNXR112960_c, no gene assigned.
- sulfite + 2 Fe(3+) + H2O <-> 2 H(+) + 2 Fe(2+) + sulfate in the cytosol. MNXR115877_c, no gene assigned.
- Fe(3+) + H2O + hydroxyl <-> H(+) + Fe(2+) + H2O2 in the cytosol. MNXR117619_c, no gene assigned.
- 2 Fe(2+) + 2 O2 <-> 2 Fe(3+) + 2 superoxide in the cytosol. MNXR117620_c, no gene assigned.
- Salmochelin-S4 + Fe(3+) <-> Salmochelin-S4-Fe-III in the cytosol. MNXR104257_c, no gene assigned.
- Fe(2+) <-> Fe(3+) + e(-) in the cytosol. MNXR119655_c, no gene assigned.
- 3 methylglutaconyl hydroxy ornithine + Fe(3+) + glycine + 3 ATP + 2 L-serine <-> 3 H(+) + 3 diphosphate + 3 AMP + ferrichrome A + 3 H2O in the cytosol. MNXR119734_c, no gene assigned.
- Fe(3+) + 3 N5-acetyl-N5-hydroxy-L-ornithine + 3 glycine + 3 ATP <-> 6 H(+) + 3 diphosphate + 3 AMP + 3 H2O + ferrichrome in the cytosol. MNXR119754_c, no gene assigned.
- 4 Fe(3+) + 3 H2O + S-sulfanylglutathione <-> 6 H(+) + sulfite + 4 Fe(2+) + glutathione in the cytosol. MNXR123896_c, no gene assigned.
- 6 Periplasmic cytochromes c type oxidized + 3 H2O + hydrogen sulfide <-> 7 H(+) + sulfite + 6 Periplasmic cytochromes c type - reduced in the cytosol. MNXR104654_c, no gene assigned.
- 2 H(+) + sulfite <-> H2O + O2 + sulfur in the cytosol. MNXR106684_c, no gene assigned.
- 6 H(+) + 2 sulfite + 2 hydrogen sulfide <-> 4 H2O + O2 + 4 sulfur in the cytosol. MNXR111024_c, no gene assigned.
- S-sulfanylglutathione <-> glutathione + sulfur in the cytosol. MNXR112192_c, no gene assigned.
- CoA + glutathione disulfide <-> CoA-glutathione + glutathione in the cytosol. MNXR106830_c, no gene assigned.
- CoA + NADP(+) + glutathione <-> H(+) + CoA-glutathione + NADPH in the cytosol. MNXR109778_c, no gene assigned.
- phytochelatin 2 + glycine <-> glutathione + [Glu(-Cys)]n-Gly in the cytosol. MNXR108554_c, no gene assigned.
- H(+) + glutathione + 2-hydroxy carboxylate <-> H2O + S-(2-hydroxyacyl)glutathione in the cytosol. MNXR108648_c, no gene assigned.
- H(+) + glutathione disulfide + hydroquinone + chloride <-> chlorohydroquinone + 2 glutathione in the cytosol. MNXR109440_c, no gene assigned.
- H(+) + glutathione disulfide + chloride + chlorohydroquinone <-> 2,5-dichlorohydroquinone + 2 glutathione in the cytosol. MNXR109442_c, no gene assigned.
- H(+) + NADH + 2,5-dichlorohydroquinone <-> 2,5-Dichloro-2,5-cyclohexadiene-1,4-diol + NAD(+) in the cytosol. MNXR109418_c, no gene assigned.
- H(+) + NADH + fumarate <-> succinate + NAD(+) in the cytosol. MNXR106516_c, no gene assigned.
- CO2 + succinate + 5-hydroxymethyluracil <-> 2-oxoglutarate + thymine + O2 in the cytosol. MNXR106977_c, no gene assigned.
- NH4(+) + 2-oxoglutarate <-> H2O + 2-oxoglutaramate in the cytosol. MNXR105306_c, no gene assigned.
- L-glutamine + 2-deoxy-L-scyllo-inosose <-> 2-oxoglutaramate + 2-deoxy-scyllo-inosamine in the cytosol. MNXR112381_c, no gene assigned.
- L-glutamine + 3-amino-2,3-dideoxy-scyllo-inosose <-> 2-oxoglutaramate + 2-deoxystreptamine in the cytosol. MNXR112382_c, no gene assigned.
- 4-methylthio-2-oxobutanoate + L-glutamine <-> 2-oxoglutaramate + L-methionine in the cytosol. MNXR119519_c, no gene assigned.
- 2-hydroxy-5-oxoproline <-> 2-oxoglutaramate in the cytosol. MNXR119520_c, no gene assigned.
- UDP-3-dehydro-alpha-D-glucose + L-glutamine <-> 2-oxoglutaramate + UDP-alpha-D-kanosamine in the cytosol. MNXR122878_c, no gene assigned.
- 3-phenylpyruvate + L-glutamine <-> 2-oxoglutaramate + L-phenylalanine in the cytosol. MNXR125927_c, no gene assigned.
- NH4(+) + N-methyl-2-oxoglutaramate <-> methylamine + 2-oxoglutaramate in the cytosol. MNXR129559_c, no gene assigned.
- H(+) + N(5)-methyl-L-glutamine zwitterion + ADP + phosphate <-> methylamine + ATP + L-glutamate in the cytosol. MNXR107069_c, no gene assigned.
- NH4(+) + N-methyl-L-glutamate(1-) <-> methylamine + L-glutamate in the cytosol. MNXR107070_c, no gene assigned.
- 2-oxoglutarate + methylamine <-> H2O + N-methyl-2-oxoglutaramate in the cytosol. MNXR107071_c, no gene assigned.
- 2-hydroxy-N-methyl-5-oxoproline <-> N-methyl-2-oxoglutaramate in the cytosol. MNXR117796_c, no gene assigned.
- urea + methylamine <-> H2O + methylguanidinium in the cytosol. MNXR107073_c, no gene assigned.
- 3,4-dihydroxymandelaldehyde + H2O2 + methylamine <-> H2O + (R)-adrenaline + O2 in the cytosol. MNXR107825_c, no gene assigned.
- (R)-synephrine <-> methylamine + (4-hydroxyphenyl)acetaldehyde in the cytosol. MNXR108119_c, no gene assigned.
- 3-Methoxy-4-hydroxyphenylglycolaldehyde + H2O2 + methylamine <-> H2O + L-Metanephrine + O2 in the cytosol. MNXR109199_c, no gene assigned.
- H2O2 + methylamine + glyoxylate <-> H2O + sarcosine + O2 in the cytosol. MNXR109895_c, no gene assigned.
- thioredoxin disulfide + H2O + methylamine + acetyl phosphate <-> 2 H(+) + sarcosine + phosphate + thioredoxin in the cytosol. MNXR110914_c, no gene assigned.
- 2 S-adenosyl-L-methionine + sarcosine <-> 2 H(+) + 2 S-adenosyl-L-homocysteine + betaine in the cytosol. MNXR113444_c, no gene assigned.
- S-adenosyl-L-methionine + 1-Hydroxypyrene <-> H(+) + S-adenosyl-L-homocysteine + 1-Methoxypyrene in the cytosol. MNXR112614_c, no gene assigned.
- S-adenosyl-L-methionine + Pretetramid <-> H(+) + S-adenosyl-L-homocysteine + 6-methylpretetramide in the cytosol. MNXR112626_c, no gene assigned.
- S-adenosyl-L-methionine + iodide <-> S-adenosyl-L-homocysteine + iodomethane in the cytosol. MNXR112942_c, no gene assigned.
- S-adenosyl-L-methionine + 4'-demethylrebeccamycin <-> H(+) + S-adenosyl-L-homocysteine + rebeccamycin in the cytosol. MNXR112986_c, no gene assigned.
- tricetin + 2 S-adenosyl-L-methionine <-> 2 H(+) + 3',5'-di-O-methyltricetin + 2 S-adenosyl-L-homocysteine in the cytosol. MNXR113026_c, no gene assigned.
- S-adenosyl-L-methionine + 3'-O-methyltricetin <-> H(+) + 3',5'-di-O-methyltricetin + S-adenosyl-L-homocysteine in the cytosol. MNXR113028_c, no gene assigned.
- S-adenosyl-L-methionine + 3',5'-di-O-methyltricetin <-> H(+) + S-adenosyl-L-homocysteine + 3',4',5'-O-trimethyltricetin in the cytosol. MNXR113091_c, no gene assigned.
- tricetin + S-adenosyl-L-methionine <-> H(+) + S-adenosyl-L-homocysteine + 3'-O-methyltricetin in the cytosol. MNXR113027_c, no gene assigned.
- tricetin + 3 S-adenosyl-L-methionine <-> 3 H(+) + 3 S-adenosyl-L-homocysteine + 3',4',5'-O-trimethyltricetin in the cytosol. MNXR113092_c, no gene assigned.
- S-adenosyl-L-methionine + (S)-naringenin <-> H(+) + S-adenosyl-L-homocysteine + (2S)-sakuranetin in the cytosol. MNXR113195_c, no gene assigned.
- 2 S-adenosyl-L-methionine + dTDP-3-amino-3,6-dideoxy-alpha-D-galactopyranose <-> 2 H(+) + 2 S-adenosyl-L-homocysteine + dTDP-D-ravidosamine in the cytosol. MNXR113224_c, no gene assigned.
- S-adenosyl-L-methionine + mycinamicin VI <-> H(+) + S-adenosyl-L-homocysteine + mycinamicin III in the cytosol. MNXR113225_c, no gene assigned.
- S-adenosyl-L-methionine + mycinamicin III <-> H(+) + S-adenosyl-L-homocysteine + mycinamicin IV in the cytosol. MNXR113226_c, no gene assigned.
- S-adenosyl-L-methionine + N-Demethylansamitocin P-3 <-> H(+) + ansamitocin P3 + S-adenosyl-L-homocysteine in the cytosol. MNXR113257_c, no gene assigned.
- trans-resveratrol + S-adenosyl-L-methionine <-> H(+) + S-adenosyl-L-homocysteine + 3-methoxy-4',5-dihydroxy-trans-stilbene in the cytosol. MNXR113270_c, no gene assigned.
- S-adenosyl-L-methionine + 3-methoxy-4',5-dihydroxy-trans-stilbene <-> H(+) + S-adenosyl-L-homocysteine + pterostilbene in the cytosol. MNXR113271_c, no gene assigned.
- trans-resveratrol + 2 S-adenosyl-L-methionine <-> 2 H(+) + 2 S-adenosyl-L-homocysteine + pterostilbene in the cytosol. MNXR113272_c, no gene assigned.
- 5-guanidino-2-oxopentanoate + S-adenosyl-L-methionine <-> H(+) + S-adenosyl-L-homocysteine + 5-guanidino-3-methyl-2-oxopentanoate in the cytosol. MNXR113336_c, no gene assigned.
- (2E)-geranyl diphosphate + S-adenosyl-L-methionine <-> H(+) + S-adenosyl-L-homocysteine + (E)-2-methylgeranyl diphosphate in the cytosol. MNXR113337_c, no gene assigned.
- 2 S-adenosyl-L-methionine + glycine <-> 2 H(+) + 2 S-adenosyl-L-homocysteine + N,N-dimethylglycine in the cytosol. MNXR113443_c, no gene assigned.
- 3 S-adenosyl-L-methionine + glycine <-> 3 H(+) + 3 S-adenosyl-L-homocysteine + betaine in the cytosol. MNXR113445_c, no gene assigned.
- S-adenosyl-L-methionine + 4-(3-methylbut-2-enyl)-L-tryptophan <-> H(+) + 4-(3-methylbut-2-enyl)-L-abrine + S-adenosyl-L-homocysteine in the cytosol. MNXR113532_c, no gene assigned.
- S-adenosyl-L-methionine + squalene <-> H(+) + S-adenosyl-L-homocysteine + 3-methyl-1,2-didehydro-2,3-dihydrosqualene in the cytosol. MNXR113533_c, no gene assigned.
- S-adenosyl-L-methionine + 3-methyl-1,2-didehydro-2,3-dihydrosqualene <-> H(+) + S-adenosyl-L-homocysteine + 3,22-dimethyl-1,2,23,24-tetradehydro-2,3,22,23-tetrahydrosqualene in the cytosol. MNXR113534_c, no gene assigned.
- 2 S-adenosyl-L-methionine + squalene <-> 2 H(+) + 2 S-adenosyl-L-homocysteine + 3,22-dimethyl-1,2,23,24-tetradehydro-2,3,22,23-tetrahydrosqualene in the cytosol. MNXR113535_c, no gene assigned.
- S-adenosyl-L-methionine + C30 botryococcene <-> H(+) + S-adenosyl-L-homocysteine + 3-methyl-1,2-didehydro-2,3-dihydrobotryococcene in the cytosol. MNXR113560_c, no gene assigned.
- S-adenosyl-L-methionine + 3-methyl-1,2-didehydro-2,3-dihydrobotryococcene <-> H(+) + S-adenosyl-L-homocysteine + 3,20-dimethyl-1,2,21,22-tetradehydro-2,3,20,21-tetrahydrobotryococcene in the cytosol. MNXR113561_c, no gene assigned.
- S-adenosyl-L-methionine + C30 botryococcene <-> H(+) + S-adenosyl-L-homocysteine + 20-methyl-21,22-didehydro-20,21-dihydrobotryococcene in the cytosol. MNXR113562_c, no gene assigned.
- S-adenosyl-L-methionine + 20-methyl-21,22-didehydro-20,21-dihydrobotryococcene <-> H(+) + S-adenosyl-L-homocysteine + 3,20-dimethyl-1,2,21,22-tetradehydro-2,3,20,21-tetrahydrobotryococcene in the cytosol. MNXR113563_c, no gene assigned.
- 2 S-adenosyl-L-methionine + C30 botryococcene <-> 2 H(+) + 2 S-adenosyl-L-homocysteine + 3,20-dimethyl-1,2,21,22-tetradehydro-2,3,20,21-tetrahydrobotryococcene in the cytosol. MNXR113564_c, no gene assigned.
- S-adenosyl-L-methionine + eugenol <-> H(+) + O-methyleugenol + S-adenosyl-L-homocysteine in the cytosol. MNXR113608_c, no gene assigned.
- S-adenosyl-L-methionine + chavicol <-> H(+) + S-adenosyl-L-homocysteine + Estragole in the cytosol. MNXR113609_c, no gene assigned.
- S-adenosyl-L-methionine + trans-anol <-> H(+) + S-adenosyl-L-homocysteine + trans-anethole in the cytosol. MNXR113610_c, no gene assigned.
- dihydrosterigmatocystin + S-adenosyl-L-methionine <-> H(+) + S-adenosyl-L-homocysteine + 8-O-methyldihydrosterigmatocystin in the cytosol. MNXR113663_c, no gene assigned.
- dihydrodemethylsterigmatocystin + S-adenosyl-L-methionine <-> H(+) + dihydrosterigmatocystin + S-adenosyl-L-homocysteine in the cytosol. MNXR113745_c, no gene assigned.
- S-adenosyl-L-methionine + benzoate <-> S-adenosyl-L-homocysteine + methyl benzoate in the cytosol. MNXR113788_c, no gene assigned.
- methyl salicylate + S-adenosyl-L-homocysteine <-> S-adenosyl-L-methionine + salicylate in the cytosol. MNXR113789_c, no gene assigned.
- S-adenosyl-L-methionine + fluoride <-> 5'-deoxy-5'-fluoroadenosine + L-methionine in the cytosol. MNXR113052_c, no gene assigned.
- 5-fluoro-5-deoxy-D-ribose-1-phosphate + adenine <-> 5'-deoxy-5'-fluoroadenosine + phosphate in the cytosol. MNXR117132_c, no gene assigned.
- 2-aminobut-2-enoate + methanethiol <-> L-methionine in the cytosol. MNXR112155_c, no gene assigned.
- S-adenosyl-L-methionine + chloride <-> 5'-chloro-5'-deoxyadenosine + L-methionine in the cytosol. MNXR113054_c, no gene assigned.
- 5'-CIRP + adenine <-> 5'-chloro-5'-deoxyadenosine + phosphate in the cytosol. MNXR117113_c, no gene assigned.
- 3-[(1-carboxyvinyl)-oxy]benzoate + S-adenosyl-L-methionine + H2O <-> H(+) + 6-amino-6-deoxyfutalosine + hydrogencarbonate + L-methionine in the cytosol. MNXR113988_c, no gene assigned.
- adenine + dehypoxanthine futalosine <-> H2O + 6-amino-6-deoxyfutalosine in the cytosol. MNXR113989_c, no gene assigned.
- NH4(+) + futalosine <-> H(+) + H2O + 6-amino-6-deoxyfutalosine in the cytosol. MNXR114015_c, no gene assigned.
- 2 H(+) + 5-carboxylatoamino-1-(5-O-phosphonato-D-ribosyl)imidazole(3-) + ADP + phosphate <-> ATP + AIR + hydrogencarbonate in the cytosol. MNXR111053_c, no gene assigned.
- 5'-Phosphoribosylformylglycinamidine + ATP <-> AIR + ADP + phosphate in the cytosol. MNXR108734_c, no gene assigned.
- H(+) + 5-amino-1-(5-phospho-D-ribosyl)imidazole-4-carboxylate + ADP + phosphate <-> ATP + AIR + hydrogencarbonate in the cytosol. MNXR134814_c, no gene assigned.
- 2 H(+) + 2 glycolaldehyde + O2 + 2 4-amino-5-hydroxymethyl-2-methylpyrimidine + 2 phosphate <-> 2 H2O + 2 AIR in the cytosol. MNXR136143_c, no gene assigned.
- CO2 + H2O + ATP + AIR <-> 2 H(+) + 5-amino-1-(5-phospho-D-ribosyl)imidazole-4-carboxylate + ADP + phosphate in the cytosol. MNXR136160_c, no gene assigned.
- CO2 + H2O + ATP + AIR <-> 3 H(+) + 5-carboxylatoamino-1-(5-O-phosphonato-D-ribosyl)imidazole(3-) + ADP + phosphate in the cytosol. MNXR136936_c, no gene assigned.
- H(+) + AIR + ADP + phosphate <-> ATP + 2-(formamido)-N1-(5-phospho-beta-D-ribosyl)acetamidine in the cytosol. MNXR139261_c, no gene assigned.
- H(+) + 2-(formamido)-N1-(5-phospho-beta-D-ribosyl)acetamidine + ADP + L-glutamate + phosphate <-> H2O + ATP + L-glutamine + N(2)-formyl-N(1)-(5-phospho-D-ribosyl)glycinamide(2-) in the cytosol. MNXR139278_c, no gene assigned.
- D-alanine + L-glutamine <-> NH4(+) + gamma-L-glutamyl-D-alanine in the cytosol. MNXR106842_c, no gene assigned.
- NH4(+) + uracil <-> H(+) + H2O + cytosine in the cytosol. MNXR96927_c, no gene assigned.
- alpha-D-ribose 5-phosphate + cytosine <-> H2O + CMP in the cytosol. MNXR96804_c, no gene assigned.
- CMP + phosphate <-> cytosine + alpha-D-ribose 1,5-bisphosphate in the cytosol. MNXR114152_c, no gene assigned.
- H(+) + cytosylglucuronic acid + UDP <-> cytosine + UDP-alpha-D-glucuronate in the cytosol. MNXR119715_c, no gene assigned.
- CO2 + succinate + formaldehyde + cytosine <-> 2-oxoglutarate + N3-methylcytosine + O2 in the cytosol. MNXR123423_c, no gene assigned.
- CO2 + 3-carboxy-1-hydroxypropylthiamine diphosphate <-> H(+) + 2-oxoglutarate + thiamine diphosphate in the cytosol. MNXR105310_c, no gene assigned.
- NH4(+) + 2-oxoglutarate + H2O2 <-> H2O + D-glutamate + O2 in the cytosol. MNXR106448_c, no gene assigned.
- UDP-N-acetyl-alpha-D-muramoyl-L-alanine + ATP + D-glutamate <-> H(+) + ADP + phosphate + UDP-N-acetyl-alpha-D-muramoyl-L-alanyl-D-glutamate in the cytosol. MNXR105038_c, no gene assigned.
- H(+) + UDP-N-acetylmuramoyl-L-alanyl-D-gamma-glutamyl-meso-2,6-diaminoheptanedioic acid + ADP + phosphate <-> ATP + meso-2,6-diaminopimelate + UDP-N-acetyl-alpha-D-muramoyl-L-alanyl-D-glutamate in the cytosol. MNXR105013_c, no gene assigned.
- H(+) + NH4(+) + L-2-amino-6-oxopimelate + NADPH <-> H2O + NADP(+) + meso-2,6-diaminopimelate in the cytosol. MNXR107706_c, no gene assigned.
- H(+) + UDP-N-acetyl-alpha-D-muramoyl-L-alanyl-gamma-D-glutamyl-meso-diaminopimelate + ADP + phosphate <-> ATP + meso-2,6-diaminopimelate + UDP-N-acetyl-alpha-D-muramoyl-L-alanyl-D-glutamate in the cytosol. MNXR107722_c, no gene assigned.
- L-alanyl-gamma-D-glutamyl-meso-diaminopimelate + H2O <-> L-alanyl-D-glutamate + meso-2,6-diaminopimelate in the cytosol. MNXR123420_c, no gene assigned.
- L-alanyl-D-glutamate <-> L-alanyl-L-glutamate in the cytosol. MNXR95690_c, no gene assigned.
- L-Alanyl-gamma-D-glutamyl-L-lysine + H2O <-> L-alanyl-D-glutamate + L-lysine in the cytosol. MNXR114488_c, no gene assigned.
- a peptide with an N-terminal L-Ala-gamma-D-Glu-L-lys + H2O <-> a peptide with an N-terminal L-lysine + L-alanyl-D-glutamate in the cytosol. MNXR119993_c, no gene assigned.
- H2O + L-2-aminohexano-6-lactam <-> L-lysine in the cytosol. MNXR106543_c, no gene assigned.
- beta-alanine + ATP + L-lysine <-> H(+) + ADP + beta-alanyl-L-lysine + phosphate in the cytosol. MNXR106743_c, no gene assigned.
- beta-alanine + L-lysine <-> H2O + beta-alanyl-L-lysine in the cytosol. MNXR106744_c, no gene assigned.
- beta-alanine + ATP + L-lysine <-> H(+) + diphosphate + AMP + beta-alanyl-L-lysine in the cytosol. MNXR134235_c, no gene assigned.
- carbamoyl phosphate + L-lysine <-> H(+) + L-homocitrulline zwitterion + phosphate in the cytosol. MNXR106967_c, no gene assigned.
- H(+) + N(6)-acetyl-L-lysine + phosphate <-> acetyl phosphate + L-lysine in the cytosol. MNXR107092_c, no gene assigned.
- D-xylulose 5-phosphate + phosphate <-> H2O + acetyl phosphate + D-glyceraldehyde 3-phosphate in the cytosol. MNXR107093_c, no gene assigned.
- H(+) + sulfite + acetyl phosphate <-> sulfoacetaldehyde + phosphate in the cytosol. MNXR109737_c, no gene assigned.
- 2-oxoglutarate + taurine <-> sulfoacetaldehyde + L-glutamate in the cytosol. MNXR107118_c, no gene assigned.
- 2-hydroxyethane-1-sulfonate + NADP(+) <-> H(+) + sulfoacetaldehyde + NADPH in the cytosol. MNXR107610_c, no gene assigned.
- pyruvate + taurine <-> L-alanine + sulfoacetaldehyde in the cytosol. MNXR109738_c, no gene assigned.
- CO2 + L-alanine + dialkyl ketone <-> H(+) + pyruvate + 2,2-dialkylglycine in the cytosol. MNXR108479_c, no gene assigned.
- H(+) + NADH + beta-alanine + pyruvate <-> H2O + (R)-beta-alanopine + NAD(+) in the cytosol. MNXR106741_c, no gene assigned.
- a secondary alcohol + NAD(+) <-> H(+) + NADH + a ketone in the cytosol. MNXR106608_c, no gene assigned.
- a secondary alcohol + O2 <-> H2O2 + a ketone in the cytosol. MNXR107423_c, no gene assigned.
- a secondary alcohol + NADP(+) <-> H(+) + NADPH + a ketone in the cytosol. MNXR108249_c, no gene assigned.
- H(+) + a secondary alcohol + oxidized coenzyme F420 <-> reduced coenzyme F420 + a ketone in the cytosol. MNXR113901_c, no gene assigned.
- H(+) + H2 + oxidized coenzyme F420 <-> reduced coenzyme F420 in the cytosol. MNXR107897_c, no gene assigned.
- 2 H(+) + oxidized coenzyme F420 + 5,10-methylenetetrahydromethanopterin <-> reduced coenzyme F420 + 5,10-methenyl-5,6,7,8-tetrahydromethanopterin in the cytosol. MNXR108899_c, no gene assigned.
- H(+) + 5-methyl-5,6,7,8-tetrahydromethanopterin + oxidized coenzyme F420 <-> reduced coenzyme F420 + 5,10-methylenetetrahydromethanopterin in the cytosol. MNXR108905_c, no gene assigned.
- 5a,11a-dehydrooxytetracycline + reduced coenzyme F420 <-> H(+) + oxidized coenzyme F420 + oxytetracycline in the cytosol. MNXR112629_c, no gene assigned.
- H(+) + ADP + oxidized coenzyme alpha-F420-3 + phosphate <-> ATP + oxidized coenzyme F420 + L-glutamate in the cytosol. MNXR112825_c, no gene assigned.
- 2 H(+) + oxidized coenzyme F420 + NADPH <-> NADP(+) + reduced coenzyme F420 in the cytosol. MNXR113158_c, no gene assigned.
- 2 H(+) + 2 H2O + 2 oxidized coenzyme F420 <-> O2 + 2 reduced coenzyme F420 in the cytosol. MNXR113929_c, no gene assigned.
- CO2 + reduced coenzyme F420 <-> 2 H(+) + oxidized coenzyme F420 + formate in the cytosol. MNXR114113_c, no gene assigned.
- sulfite + 3 reduced coenzyme F420 <-> 2 H(+) + 3 H2O + 3 oxidized coenzyme F420 + hydrogen sulfide in the cytosol. MNXR114119_c, no gene assigned.
- a ubiquinone + reduced coenzyme F420 <-> H(+) + a ubiquinol + oxidized coenzyme F420 in the cytosol. MNXR127448_c, no gene assigned.
- L-proline + a ubiquinone <-> H(+) + 1-pyrroline-5-carboxylate + a ubiquinol in the cytosol. MNXR127923_c, no gene assigned.
- H(+) + CO2 + 1-pyrroline-5-carboxylate + H2O + succinate + guanidine <-> 2-oxoglutarate + O2 + L-arginine in the cytosol. MNXR113189_c, no gene assigned.
- CO2 + 2-hydroxy-3-oxoadipate <-> H(+) + 2-oxoglutarate + glyoxylate in the cytosol. MNXR106547_c, no gene assigned.
- pyridoxal 5'-phosphate + D-glutamate <-> 2-oxoglutarate + pyridoxamine 5'-phosphate in the cytosol. MNXR107064_c, no gene assigned.
- CO2 + [Dihydrolipoyllysine-residue succinyltransferase] S-succinyldihydrolipoyllysine <-> H(+) + 2-oxoglutarate + Enzyme N6-(lipoyl)lysine in the cytosol. MNXR107130_c, no gene assigned.
- CO2 + succinate + uridine <-> 2-oxoglutarate + O2 + 2'-deoxyuridine in the cytosol. MNXR107212_c, no gene assigned.
- 3,4-dihydroxyphenylpyruvate + L-glutamate <-> 2-oxoglutarate + L-dopa in the cytosol. MNXR107300_c, no gene assigned.
- H(+) + CO2 + H2O + succinate + quercetin <-> 2-oxoglutarate + O2 + 2,3-trans-dihydroquercetin in the cytosol. MNXR107338_c, no gene assigned.
- (2R,3R)-dihydrokaempferol + CO2 + succinate <-> 2-oxoglutarate + O2 + (S)-naringenin in the cytosol. MNXR107509_c, no gene assigned.
- H(+) + CO2 + H2O + succinate + apigenin <-> 2-oxoglutarate + O2 + (S)-naringenin in the cytosol. MNXR107510_c, no gene assigned.
- CO2 + uracil + succinate + 2-deoxy-D-ribono-1,4-lactone <-> 2-oxoglutarate + O2 + 2'-deoxyuridine in the cytosol. MNXR107538_c, no gene assigned.
- CO2 + succinate + gibberellin A8 <-> gibberellin A1 + 2-oxoglutarate + O2 in the cytosol. MNXR107885_c, no gene assigned.
- CO2 + gibberellin A1 + succinate <-> gibberellin A20 + 2-oxoglutarate + O2 in the cytosol. MNXR107886_c, no gene assigned.
- 3 CO2 + gibberellin A20 + H2O + 2 succinate <-> H(+) + 2 2-oxoglutarate + gibberellin A19 + 2 O2 in the cytosol. MNXR108442_c, no gene assigned.
- 2-oxoglutarate + L-2-aminohexanoic acid zwitterion <-> 2-oxohexanoate + L-glutamate in the cytosol. MNXR107915_c, no gene assigned.
- NH4(+) + H2O2 + 2-oxohexanoate <-> H2O + L-2-aminohexanoic acid zwitterion + O2 in the cytosol. MNXR129357_c, no gene assigned.
- H(+) + NADH + NH4(+) + 2-oxohexanoate <-> H2O + L-2-aminohexanoic acid zwitterion + NAD(+) in the cytosol. MNXR133349_c, no gene assigned.
- H(+) + NADH + D-fructofuranose 6-phosphate <-> NAD(+) + D-mannitol 1-phosphate in the cytosol. MNXR106667_c, no gene assigned.
- cis-1,2-dihydrobenzene-1,2-diol + NAD(+) <-> H(+) + NADH + catechol in the cytosol. MNXR106701_c, no gene assigned.
- catechol + O2 <-> H(+) + (2Z,4E)-2-hydroxy-6-oxohexa-2,4-dienoate in the cytosol. MNXR96456_c, no gene assigned.
- (2Z,4E)-2-hydroxy-6-oxohexa-2,4-dienoate + CO2 <-> H(+) + 3-Carboxy-2-hydroxymuconate semialdehyde in the cytosol. MNXR107711_c, no gene assigned.
- H(+) + 3-Carboxy-2-hydroxymuconate semialdehyde <-> O2 + 2,3-dihydroxybenzoate in the cytosol. MNXR107032_c, no gene assigned.
- 2 H(+) + 2-carboxylato-cis,cis-muconate(3-) <-> O2 + 2,3-dihydroxybenzoate in the cytosol. MNXR107031_c, no gene assigned.
- 4 H(+) + 6 diphosphate + 6 AMP + enterobactin <-> 6 ATP + 3 2,3-dihydroxybenzoate + 3 L-serine in the cytosol. MNXR111244_c, no gene assigned.
- vibriobactin + 7 H2O <-> 2 L-threonine + norspermidine + 3 2,3-dihydroxybenzoate in the cytosol. MNXR116627_c, no gene assigned.
- 2 L-threonine + ATP <-> H(+) + Thr-Thr + ADP + phosphate in the cytosol. MNXR100957_c, no gene assigned.
- L-threonine <-> NH4(+) + 2-oxobutanoate in the cytosol. MNXR104714_c, no gene assigned.
- NADH + CO2 + 2-oxobutanoate <-> (2R,3S)-3-methylmalate + NAD(+) in the cytosol. MNXR106779_c, no gene assigned.
- H(+) + NADH + (S)-2-methyl-3-oxosuccinic acid <-> (2R,3S)-3-methylmalate + NAD(+) in the cytosol. MNXR118532_c, no gene assigned.
- H(+) + CoA + (2R,3S)-3-methylmalate <-> H2O + glyoxylate + propanoyl-CoA in the cytosol. MNXR121603_c, no gene assigned.
- CO2 + 2 NH4(+) + glyoxylate <-> 2 H(+) + H2O + (S)-ureidoglycolate in the cytosol. MNXR105091_c, no gene assigned.
- urea + glyoxylate <-> (S)-ureidoglycolate in the cytosol. MNXR106681_c, no gene assigned.
- H(+) + N-carbamoyl-2-oxoglycine + NADPH <-> (S)-ureidoglycolate + NADP(+) in the cytosol. MNXR107837_c, no gene assigned.
- NH4(+) + (S)-ureidoglycolate <-> H2O + (S)-2-ureidoglycine in the cytosol. MNXR109676_c, no gene assigned.
- N-carbamoyl-2-oxoglycine + glycine <-> glyoxylate + (S)-2-ureidoglycine in the cytosol. MNXR114220_c, no gene assigned.
- CoA + NADP(+) + glyoxylate <-> H(+) + NADPH + oxalyl-CoA in the cytosol. MNXR106544_c, no gene assigned.
- CO2 + formyl-CoA <-> H(+) + oxalyl-CoA in the cytosol. MNXR102239_c, no gene assigned.
- succinate + oxalyl-CoA <-> oxalate + succinyl-CoA in the cytosol. MNXR107052_c, no gene assigned.
- 4 H(+) + oxalate + 3 chloride <-> 2 H2O + trichloroacetate in the cytosol. MNXR112594_c, no gene assigned.
- 2 H(+) + NADH + trichloroacetate <-> chloral hydrate + NAD(+) in the cytosol. MNXR110812_c, no gene assigned.
- H2O + trichloroacetaldehyde <-> chloral hydrate in the cytosol. MNXR110809_c, no gene assigned.
- H(+) + NADH + chloral hydrate <-> H2O + 2,2,2-trichloroethanol + NAD(+) in the cytosol. MNXR110813_c, no gene assigned.
- H(+) + Trichloroethanol glucuronide + UDP <-> 2,2,2-trichloroethanol + UDP-alpha-D-glucuronate in the cytosol. MNXR110814_c, no gene assigned.
- H(+) + 2,2,2-trichloroethanol + 2 O2 + 2 NADPH <-> 3 H2O + trichloroacetate + 2 NADP(+) in the cytosol. MNXR110815_c, no gene assigned.
- H(+) + H2O + trichloroacetate <-> 2,2,2-trichloroethanol + O2 in the cytosol. MNXR122660_c, no gene assigned.
- H(+) + NADH + O2 + 1,1,1-trichloroethane <-> H2O + 2,2,2-trichloroethanol + NAD(+) in the cytosol. MNXR112585_c, no gene assigned.
- trichloroethene + H2O <-> 2,2,2-trichloroethanol in the cytosol. MNXR122658_c, no gene assigned.
- H(+) + UDP + trichloroethyl beta-D-glucoside <-> 2,2,2-trichloroethanol + UDP-D-glucose in the cytosol. MNXR144112_c, no gene assigned.
- H(+) + UDP + (R)-4-hydroxymandelonitrile beta-D-glucoside <-> UDP-D-glucose + 4-hydroxymandelonitrile in the cytosol. MNXR141214_c, no gene assigned.
- a flavonol 3-O-beta-D-glucoside + UDP-D-glucose <-> H(+) + UDP + flavonol 3-O-beta-D-glucosyl-(1->2)-beta-D-glucoside in the cytosol. MNXR141226_c, no gene assigned.
- H(+) + UDP + flavonol 3-O-beta-D-glucosyl-(1->2)-beta-D-glucosyl-(1->2)-beta-D-glucoside <-> flavonol 3-O-beta-D-glucosyl-(1->2)-beta-D-glucoside + UDP-D-glucose in the cytosol. MNXR141273_c, no gene assigned.
- H(+) + UDP + nuatigenin 3-beta-D-glucopyranoside <-> nuatigenin + UDP-D-glucose in the cytosol. MNXR141229_c, no gene assigned.
- UDP + N-(beta-D-glucosyl)nicotinate <-> nicotinate + UDP-D-glucose in the cytosol. MNXR141231_c, no gene assigned.
- beta-D-ribosylnicotinate + phosphate <-> H(+) + nicotinate + alpha-D-ribose 1-phosphate in the cytosol. MNXR102011_c, no gene assigned.
- H(+) + diphosphate + AMP + N-nicotinoylglycine <-> nicotinate + glycine + ATP in the cytosol. MNXR107144_c, no gene assigned.
- (S)-nicotine + CO2 <-> H(+) + 1-methylpyrrolinium + nicotinate in the cytosol. MNXR107783_c, no gene assigned.
- NH4(+) + 1-methylpyrrolinium + H2O2 <-> N-methylputrescine + O2 in the cytosol. MNXR101975_c, no gene assigned.
- NH4(+) + H2O2 + 4-Methylaminobutanal <-> H2O + N-methylputrescine + O2 in the cytosol. MNXR109492_c, no gene assigned.
- 1-methylpyrrolinium + H2O <-> 4-Methylaminobutanal in the cytosol. MNXR109493_c, no gene assigned.
- 1-methylpyrrolinium + 1,2-dihydropyrimidine <-> H(+) + 3,6-dihydroxynicotine in the cytosol. MNXR117886_c, no gene assigned.
- H(+) + (S)-nicotine + NADPH <-> NADP(+) + 3,6-dihydroxynicotine in the cytosol. MNXR117887_c, no gene assigned.
- H(+) + 4 O2 + 3 NADPH + 2 L-arginine <-> 4 H2O + 2 L-citrulline + 2 nitric oxide + 3 NADP(+) in the cytosol. MNXR106581_c, no gene assigned.
- L-citrulline + dimethylamine <-> H2O + N(omega),N(omega)-dimethyl-L-arginine in the cytosol. MNXR107556_c, no gene assigned.
- H(+) + 3 NADH + 4 O2 + 2 L-arginine <-> 4 H2O + 2 L-citrulline + 2 nitric oxide + 3 NAD(+) in the cytosol. MNXR113481_c, no gene assigned.
- L-citrulline + methylamine <-> H2O + N(omega)-methyl-L-arginine in the cytosol. MNXR126236_c, no gene assigned.
- H(+) + diphosphate + AMP + 2-(N(omega)-L-arginino)succinate <-> L-citrulline + ATP + L-aspartate in the cytosol. MNXR138060_c, no gene assigned.
- H(+) + 2 H2O + 2 L-citrulline + 2 nitric oxide + NADP(+) <-> 2 O2 + NADPH + 2 N(omega)-hydroxy-L-arginine in the cytosol. MNXR140334_c, no gene assigned.
- CO2 + succinate + N(omega)-hydroxy-L-arginine <-> 2-oxoglutarate + O2 + L-arginine in the cytosol. MNXR139751_c, no gene assigned.
- cephalosporin C + 2-oxoglutarate <-> (7R)-7-(5-carboxy-5-oxopentanamido)deacetylcephalosporanate + D-glutamate in the cytosol. MNXR107923_c, no gene assigned.
- cephalosporin C + H2O + O2 <-> NH4(+) + H2O2 + (7R)-7-(5-carboxy-5-oxopentanamido)deacetylcephalosporanate in the cytosol. MNXR111049_c, no gene assigned.
- 5-guanidino-2-oxopentanoate + NH4(+) + H2O2 <-> D-arginine + H2O + O2 in the cytosol. MNXR97150_c, no gene assigned.
- D-arginine <-> L-arginine in the cytosol. MNXR106586_c, no gene assigned.
- H(+) + diphosphate + AMP + L-tyrosiniumyl-L-arginine(1+) <-> ATP + L-arginine + L-tyrosine in the cytosol. MNXR106660_c, no gene assigned.
- beta-alanine + ATP + L-arginine <-> H(+) + ADP + beta-alanyl-L-arginine + phosphate in the cytosol. MNXR106745_c, no gene assigned.
- beta-alanine + L-arginine <-> H2O + beta-alanyl-L-arginine in the cytosol. MNXR108538_c, no gene assigned.
- beta-alanine + ATP + L-arginine <-> H(+) + diphosphate + AMP + beta-alanyl-L-arginine in the cytosol. MNXR134236_c, no gene assigned.
- taurine + L-arginine <-> taurocyamine + L-ornithine in the cytosol. MNXR107120_c, no gene assigned.
- H(+) + N-phosphotaurocyamine + ADP <-> ATP + taurocyamine in the cytosol. MNXR108422_c, no gene assigned.
- D-ornithine <-> L-ornithine in the cytosol. MNXR106636_c, no gene assigned.
- 5-amino-2-oxopentanoic acid zwitterion + L-glutamate <-> 2-oxoglutarate + L-ornithine in the cytosol. MNXR108045_c, no gene assigned.
- an aromatic oxo-acid + L-glutamate <-> 2-oxoglutarate + an aromatic amino-acid in the cytosol. MNXR107960_c, no gene assigned.
- (2R,3R)-dihydrokaempferol + 2-oxoglutarate + O2 <-> H(+) + CO2 + kaempferol + H2O + succinate in the cytosol. MNXR107965_c, no gene assigned.
- H(+) + kaempferol + O2 + NADPH <-> H2O + NADP(+) + quercetin in the cytosol. MNXR110331_c, no gene assigned.
- 2 H(+) + NADPH + a fatty acid <-> H2O + an aldehyde + NADP(+) in the cytosol. MNXR106615_c, no gene assigned.
- H(+) + H2O2 + a fatty acid <-> H2O + an aldehyde + O2 in the cytosol. MNXR106616_c, no gene assigned.
- H2O2 + an aldehyde <-> O2 + a primary alcohol in the cytosol. MNXR106618_c, no gene assigned.
- CoA + 2 NADP(+) + a primary alcohol <-> 2 H(+) + a long-chain fatty acyl-CoA + 2 NADPH in the cytosol. MNXR112893_c, no gene assigned.
- CoA + a long-chain fatty aldehyde + NADP(+) <-> H(+) + a long-chain fatty acyl-CoA + NADPH in the cytosol. MNXR107621_c, no gene assigned.
- diphosphate + AMP + a long-chain fatty acyl-CoA <-> CoA + ATP + a long-chain fatty acid in the cytosol. MNXR125824_c, no gene assigned.
- ethanolamine + a long-chain fatty acid <-> H2O + N-(long-chain-acyl)ethanolamine in the cytosol. MNXR115546_c, no gene assigned.
- a [LuxE]-L-cysteine + ATP + a long-chain fatty acid <-> H(+) + diphosphate + AMP + a [LuxE]-S-(long-chain fatty acyl)-L-cysteine in the cytosol. MNXR115639_c, no gene assigned.
- a [LuxE]-L-cysteine + a long-chain fatty aldehyde + NADP(+) <-> 2 H(+) + a [LuxE]-S-(long-chain fatty acyl)-L-cysteine + NADPH in the cytosol. MNXR120660_c, no gene assigned.
- a long-chain fatty aldehyde + H2O + NAD(+) <-> 2 H(+) + NADH + a long-chain fatty acid in the cytosol. MNXR116029_c, no gene assigned.
- an all-trans-retinyl ester + H2O <-> H(+) + all-trans-retinol + a long-chain fatty acid in the cytosol. MNXR117638_c, no gene assigned.
- Retinol cis 13 <-> all-trans-retinol in the cytosol. MNXR104004_c, no gene assigned.
- CoA + an all-trans-retinyl ester <-> all-trans-retinol + an acyl-CoA in the cytosol. MNXR107468_c, no gene assigned.
- H(+) + hexadecanoate + all-trans-retinol <-> H2O + all-trans-retinyl hexadecanoate in the cytosol. MNXR107469_c, no gene assigned.
- H(+) + hexadecanoate + 11-cis-retinol <-> H2O + all-trans-retinyl hexadecanoate in the cytosol. MNXR118493_c, no gene assigned.
- CoA + all-trans-retinyl hexadecanoate <-> 11-cis-retinol + hexadecanoyl-CoA in the cytosol. MNXR132522_c, no gene assigned.
- an all-trans-retinyl ester + H2O <-> H(+) + a fatty acid + 11-cis-retinol in the cytosol. MNXR111933_c, no gene assigned.
- H(+) + a fatty acid + choline <-> H2O + an acylcholine in the cytosol. MNXR106796_c, no gene assigned.
- H(+) + a fatty acid + glycerol <-> H2O + a 2-acylglycerol in the cytosol. MNXR106945_c, no gene assigned.
- CoA + a 1,2-diacyl-sn-glycerol <-> a 2-acylglycerol + an acyl-CoA in the cytosol. MNXR106953_c, no gene assigned.
- H(+) + a 2-acylglycerol + a fatty acid <-> H2O + a 1,2-diacyl-sn-glycerol in the cytosol. MNXR107669_c, no gene assigned.
- phosphatidylethanolamine + Em3gacpail hs <-> a 1,2-diacyl-sn-glycerol + Emem2gacpail hs in the cytosol. MNXR100523_c, no gene assigned.
- phosphatidylethanolamine + Emem2gacpail hs <-> a 1,2-diacyl-sn-glycerol + Gpi hs in the cytosol. MNXR100532_c, no gene assigned.
- phosphatidylethanolamine + Mem2emgacpail hs <-> M LPAREN em RPAREN 3gacpail hs + a 1,2-diacyl-sn-glycerol in the cytosol. MNXR101314_c, no gene assigned.
- M LPAREN em RPAREN 3gacpail hs + Pre prot <-> M LPAREN em RPAREN 3gacpail prot hs + Gpi sig in the cytosol. MNXR101312_c, no gene assigned.
- {[PE-Man-],[PE-]Man},{PE-}Man-GlcN-acylPI + Pre prot <-> {[(Prot-PE-Man),(PE)-Man],[PE]}-Man-GlcN-acylPI + Gpi sig in the cytosol. MNXR100540_c, no gene assigned.
- Mannosyl-3-(phosphoethanolaminyl-mannosyl)-glucosaminyl-acylphosphatidylinositol (M4A) + Pre prot <-> Mannosyl-3-(phosphoethanolaminyl-mannosyl)-glucosaminyl-acylphosphatidylinositol-Protein (M4A) + Gpi sig in the cytosol. MNXR101313_c, no gene assigned.